AGORA 1.03 Lactobacillus jensenii 1153: Propanoate metabolism
Organism: Lactobacillus jensenii 1153
3 reactions and 3 genes.

- 2-Hydroxybutyrate + NAD+ <-> 2-Oxobutanoate + H+ + NADH in the cytosol. 2-Hydroxybutyrate:NAD+ Oxidoreductase (EC 1.1.1.27), encoded by g.1482.peg.450.
- phosphate + Propanoyl-CoA -> CoA + Propanoyl phosphate in the cytosol. Phosphate acetyltransferase (EC 2.3.1.222, 2.3.1.8), encoded by g.1482.peg.189.
- ADP + Propanoyl phosphate <-> ATP + propionate in the cytosol. Propionate kinase (EC 2.7.2.15), encoded by g.1482.peg.550.